One carbon pool by folate - Enterococcus faecium T110
KEGG pathway eft00670
Organism: Enterococcus faecium T110 (Prokaryotes > Bacteria > Bacilli > Enterococcus)
Projected from a reference pathway through KEGG orthologs, so not all of it need apply to this organism.
Class: Metabolism > Metabolism of cofactors and vitamins

[C1-unit interconversion, prokaryotes (module M00140, complete in this genome)]
Step 1: Tetrahydrofolate <=> 5,10-Methylenetetrahydrofolate. 5,10-Methylenetetrahydrofolate + Glycine + H2O <=> Tetrahydrofolate + L-Serine (R00945, EC 2.1.2.1). Catalysed by glycine hydroxymethyltransferase: glyA (M395_10765).
Step 2: 5,10-Methylenetetrahydrofolate <=> 5,10-Methenyltetrahydrofolate. 5,10-Methylenetetrahydrofolate + NADP+ <=> 5,10-Methenyltetrahydrofolate + NADPH (R01220, EC 1.5.1.5). Catalysed by methylenetetrahydrofolate dehydrogenase (NADP+) / methenyltetrahydrofolate cyclohydrolase: M395_09505.
Step 3: 5,10-Methenyltetrahydrofolate <=> 10-Formyltetrahydrofolate. 5,10-Methenyltetrahydrofolate + H2O <=> 10-Formyltetrahydrofolate + H+ (R01655, EC 3.5.4.9). Catalysed by methylenetetrahydrofolate dehydrogenase (NADP+) / methenyltetrahydrofolate cyclohydrolase: M395_09505.
Step 4: 10-Formyltetrahydrofolate <=> Tetrahydrofolate. Tetrahydrofolate + Formate + ATP <=> ADP + Orthophosphate + 10-Formyltetrahydrofolate (R00943, EC 6.3.4.3). Catalysed by formate--tetrahydrofolate ligase: M395_08190.

[Further reactions]
  5,10-Methylenetetrahydrofolate <=> Dihydrofolate. dUMP + 5,10-Methylenetetrahydrofolate <=> Dihydrofolate + dTMP (R02101, EC 2.1.1.45). Catalysed by thymidylate synthase: M395_07115.
  Dihydrofolate <=> Tetrahydrofolate. Tetrahydrofolate + NAD+ <=> Dihydrofolate + NADH + H+ (R00936, EC 1.5.1.3). Catalysed by dihydrofolate reductase: M395_05390.
  Dihydrofolate <=> Tetrahydrofolate. Tetrahydrofolate + NADP+ <=> Dihydrofolate + NADPH + H+ (R00939, EC 1.5.1.3). Catalysed by dihydrofolate reductase: M395_05390.
  Folinic acid => 5,10-Methenyltetrahydrofolate. ATP + Folinic acid + H+ <=> ADP + Orthophosphate + 5,10-Methenyltetrahydrofolate (R02301, EC 6.3.3.2). Catalysed by 5-formyltetrahydrofolate cyclo-ligase: M395_05415.
  5,10-Methenyltetrahydrofolate => Tetrahydrofolate. 5'-Phosphoribosylglycinamide + 5,10-Methenyltetrahydrofolate + H2O <=> 5'-Phosphoribosyl-N-formylglycinamide + Tetrahydrofolate (R04326, EC 2.1.2.2). Catalysed by phosphoribosylglycinamide formyltransferase 1: M395_07550.
  10-Formyltetrahydrofolate => Tetrahydrofolate. L-Methionyl-tRNA + 10-Formyltetrahydrofolate <=> Tetrahydrofolate + N-Formylmethionyl-tRNA (R03940, EC 2.1.2.9). Catalysed by methionyl-tRNA formyltransferase: M395_12290.
  10-Formyltetrahydrofolate <=> Tetrahydrofolate. 10-Formyltetrahydrofolate + 5'-Phosphoribosylglycinamide <=> Tetrahydrofolate + 5'-Phosphoribosyl-N-formylglycinamide (R04325, EC 2.1.2.2). Catalysed by phosphoribosylglycinamide formyltransferase 1: M395_07550.
  10-Formyltetrahydrofolate <=> Tetrahydrofolate. 10-Formyltetrahydrofolate + 1-(5'-Phosphoribosyl)-5-amino-4-imidazolecarboxamide <=> Tetrahydrofolate + 1-(5'-Phosphoribosyl)-5-formamido-4-imidazolecarboxamide (R04560, EC 2.1.2.3). Catalysed by phosphoribosylaminoimidazolecarboxamide formyltransferase / IMP cyclohydrolase: purH (M395_07555).
  Folate => Tetrahydrofolate. Tetrahydrofolate + 2 NAD+ <=> Folate + 2 NADH + 2 H+ (R00937, EC 1.5.1.3). Catalysed by dihydrofolate reductase: M395_05390.
  Folate => Tetrahydrofolate. Tetrahydrofolate + 2 NADP+ <=> Folate + 2 NADPH + 2 H+ (R00940, EC 1.5.1.3). Catalysed by dihydrofolate reductase: M395_05390.
  Folate <=> Dihydrofolate. Dihydrofolate + NAD+ <=> Folate + NADH + H+ (R02235, EC 1.5.1.3). Catalysed by dihydrofolate reductase: M395_05390.
  Folate <=> Dihydrofolate. Dihydrofolate + NADP+ <=> Folate + NADPH + H+ (R02236, EC 1.5.1.3). Catalysed by dihydrofolate reductase: M395_05390.

[Modules complete in this genome]
  C1-unit interconversion, prokaryotes (M00140)
